Model Exported from COBRA Toolbox (emilpaulitz/PCM): Reactions with no subsystem
Organism: Arabidopsis thaliana
72 reactions and 86 genes.

- Nicotinamide adenine dinucleotide + 2 Glutathione <-> Nicotinamide adenine dinucleotide - reduced + H+, proton + Glutathione disulfide in the chloroplast. glutathione:NAD+ oxidoreductase (EC 1.8.1.7), encoded by GR or lcl_NC_003074.8_prot_NP_191026.1_7773. Rhea 75699, 75700; KEGG R00094; MetaNetX MNXR100097.
- Guanosine diphosphate + Phosphoenolpyruvate + H+, proton -> Pyruvate + Guanosine triphosphate in the chloroplast. GTP:pyruvate 2-O-phosphotransferase (EC 2.7.1.40), encoded by (lcl_NC_003070.9_prot_NP_564402.1_5868 and lcl_NC_003074.8_prot_NP_566720.1_4280) or (lcl_NC_003074.8_prot_NP_566720.1_4280 and lcl_NC_003076.8_prot_NP_200104.1_8164). Rhea 30295, 30296; KEGG R00430; MetaNetX MNXR188179.
- Pyruvate + H+, proton + (R)-N6-lipoyl-L-lysyl-[protein] -> CO2, carbon dioxide + (R)-N6-(S8-acetyldihydrolipoyl)-L-lysine residue in the chloroplast. pyruvate:[dihydrolipoyllysine-residue acetyltransferase]-lipoyllysine 2-oxidoreductase (decarboxylating, acceptor-acetylating) (EC 1.2.4.1), encoded by PDH-E1 ALPHA or PDH-E1 BETA or AT2G34590 or lcl_NC_003070.9_prot_NP_171617.1_27 or lcl_NC_003070.9_prot_NP_174304.1_5446 or lcl_NC_003071.7_prot_NP_181006.1_4947. KEGG R01699; MetaNetX MNXR107129.
- Nicotinamide adenine dinucleotide phosphate + Formate <-> Nicotinamide adenine dinucleotide phosphate - reduced + CO2, carbon dioxide in the chloroplast. formate:NADP+ oxidoreductase (EC 1.17.1.10), encoded by GRMZM2G085078_T01.CDS or GRMZM2G085078_T02.CDS. Rhea 12000, 12001; KEGG R00134; MetaNetX MNXR106403. Evidence and GPR from Uniprot or BRENDA
- ThPP, Thiamine pyrophosphate + 2-Acetolactate <-> Pyruvate + 2-(alpha-Hydroxyethyl)thiamine diphosphate in the chloroplast. 2-Acetolactate pyruvate-lyase (carboxylating) (EC 2.2.1.6), encoded by CSR1 or lcl_NC_003074.8_prot_NP_190425.1_6672. Rhea 24805, 24806; KEGG R03050; MetaNetX MNXR190694.
- alpha-Ketoglutarate, 2-Oxoglutarate + H+, proton + D-Alanine <-> Pyruvate + D-Glutamate in the chloroplast. D-alanine:2-oxoglutarate aminotransferase (EC 2.6.1.21), encoded by ADCL. Rhea 15869, 15870; KEGG R01148; MetaNetX MNXR95696. Imported from aragem model, gpr from Uniprot
- Glutamate + H+, proton <-> D-Glutamate in the chloroplast. glutamate racemase (EC 5.1.1.3), encoded by A0A9Q0BYR0. Rhea 12813, 12814; KEGG R00260; MetaNetX MNXR100288. Evidence exists only for production of D-glutamate, so there must be some way to get rid of it
- H+, proton + 2-Oxobutanoate + 2-(alpha-Hydroxyethyl)thiamine diphosphate <-> ThPP, Thiamine pyrophosphate + (S)-2-Aceto-2-hydroxybutanoate in the chloroplast. (S)-2-Aceto-2-hydroxybutanoate pyruvate-lyase (carboxylating) (EC 2.2.1.6), encoded by CSR1 or lcl_NC_003074.8_prot_NP_190425.1_6672. Rhea 33691, 33692; KEGG R04673; MetaNetX MNXR151559.
- Phosphoenolpyruvate + H+, proton + CDP -> Pyruvate + Cytidine triphosphate in the chloroplast. CTP:pyruvate 2-O-phosphotransferase (EC 2.7.1.40), encoded by (lcl_NC_003070.9_prot_NP_564402.1_5868 and lcl_NC_003074.8_prot_NP_566720.1_4280) or (lcl_NC_003074.8_prot_NP_566720.1_4280 and lcl_NC_003076.8_prot_NP_200104.1_8164). Rhea 56952, 56953; KEGG R00572; MetaNetX MNXR188730.
- Cytidine triphosphate + H+, proton + D-Fructose 6-phosphate -> CDP + Fructose 1,6-bisphosphate in the chloroplast. CTP:D-fructose-6-phosphate 1-phosphotransferase (EC 2.7.1.11), encoded by PFK5 or PFK4 or lcl_NC_003071.7_prot_NP_850025.1_2612 or lcl_NC_003076.8_prot_NP_001032120.1_9798 or lcl_NC_003076.8_prot_NP_200966.2_9797. KEGG R00767; MetaNetX MNXR173114.
- Uridine diphosphate + Phosphoenolpyruvate + H+, proton -> Pyruvate + Uridine triphosphate in the chloroplast. UTP:pyruvate 2-O-phosphotransferase (EC 2.7.1.40), encoded by (lcl_NC_003070.9_prot_NP_564402.1_5868 and lcl_NC_003074.8_prot_NP_566720.1_4280) or (lcl_NC_003074.8_prot_NP_566720.1_4280 and lcl_NC_003076.8_prot_NP_200104.1_8164). Rhea 56948, 56949; KEGG R00659; MetaNetX MNXR188728.
- Uridine triphosphate + H+, proton + D-Fructose 6-phosphate -> Uridine diphosphate + Fructose 1,6-bisphosphate in the chloroplast. UTP:D-fructose-6-phosphate 1-phosphotransferase (EC 2.7.1.11), encoded by PFK5 or PFK4 or lcl_NC_003071.7_prot_NP_850025.1_2612 or lcl_NC_003076.8_prot_NP_001032120.1_9798 or lcl_NC_003076.8_prot_NP_200966.2_9797. KEGG R00769; MetaNetX MNXR173115.
- Phosphoenolpyruvate + 2 H+, proton + IDP -> Pyruvate + ITP in the chloroplast. ITP:pyruvate 2-O-phosphotransferase (EC 2.7.1.40), encoded by (lcl_NC_003070.9_prot_NP_564402.1_5868 and lcl_NC_003074.8_prot_NP_566720.1_4280) or (lcl_NC_003074.8_prot_NP_566720.1_4280 and lcl_NC_003076.8_prot_NP_200104.1_8164). Rhea 56956, 56957; KEGG R00724; MetaNetX MNXR189836.
- Glucose + ITP -> D-Glucose 6-phosphate + IDP in the chloroplast. ITP:D-glucose 6-phosphotransferase (EC 2.7.1.1), encoded by HXK3. KEGG R00725; MetaNetX MNXR192051.
- ITP + D-Fructose 6-phosphate -> IDP + Fructose 1,6-bisphosphate in the chloroplast. ITP:D-fructose-6-phosphate 1-phosphotransferase (EC 2.7.1.11), encoded by PFK5 or PFK4 or lcl_NC_003071.7_prot_NP_850025.1_2612 or lcl_NC_003076.8_prot_NP_001032120.1_9798 or lcl_NC_003076.8_prot_NP_200966.2_9797. KEGG R00770; MetaNetX MNXR173116.
- Phosphoenolpyruvate + H+, proton + dADP -> Pyruvate + dATP in the chloroplast. dATP:pyruvate 2-O-phosphotransferase (EC 2.7.1.40), encoded by (lcl_NC_003070.9_prot_NP_564402.1_5868 and lcl_NC_003074.8_prot_NP_566720.1_4280) or (lcl_NC_003074.8_prot_NP_566720.1_4280 and lcl_NC_003076.8_prot_NP_200104.1_8164). Rhea 30727, 30728; KEGG R01138; MetaNetX MNXR97145.
- Glucose + H+, proton + dATP -> D-Glucose 6-phosphate + dADP in the chloroplast. dATP:D-glucose 6-phosphotransferase (EC 2.7.1.1), encoded by HXK3. KEGG R01139; MetaNetX MNXR192053.
- H2O, water + 5,10-Methenyltetrahydrofolate <-> H+, proton + 10-Formyltetrahydrofolate in the chloroplast. 5,10-Methenyltetrahydrofolate 5-hydrolase (decyclizing) (EC 3.5.4.9), encoded by AT4G00600 or EMB3127 or lcl_NC_003075.7_prot_NP_191969.1_129. Rhea 23700, 23701; KEGG R01655; MetaNetX MNXR188454.
- 2 H+, proton + beta-D-glucose 6-phosphate <-> D-Fructose 6-phosphate in the chloroplast. beta-D-Glucose 6-phosphate ketol-isomerase (EC 5.3.1.9), encoded by PGI1 or lcl_NC_003075.7_prot_NP_001078444.1_4396 or lcl_NC_003075.7_prot_NP_194193.2_4395. KEGG R03321; MetaNetX MNXR191976.
- Ammonia + alpha-Ketoglutarate, 2-Oxoglutarate + 2 H+, proton + 2 Reduced ferredoxin -> H2O, water + Glutamate + 2 Oxidized ferredoxin in the chloroplast. L-glutamate:ferredoxin oxidoreductase (deaminating) (EC 1.4.7.1), encoded by GLU2 or GLU1 or GLT1 or lcl_NC_003071.7_prot_NP_181655.1_6232 or lcl_NC_003076.8_prot_NP_001190529.1_8283 or lcl_NC_003076.8_prot_NP_001190530.1_8284 or lcl_NC_003076.8_prot_NP_200158.2_8282 or lcl_NC_003076.8_prot_NP_568134.1_584 or lcl_NC_003076.8_prot_NP_850763.1_583. KEGG R10086; MetaNetX MNXR113463.
- H2O, water + Adenosine 3',5'-bisphosphate -> Orthophosphate + Adenosine 5-monophosphate in the chloroplast. adenosine-3',5'-bisphosphate 3'-phosphohydrolase (EC 3.1.3.7, 3.1.3.97), no gene assigned. Rhea 10040, 10041; KEGG R00188; MetaNetX MNXR190736. Imported from aragem model, gpr from Uniprot
- Adenosine 5-monophosphate + 2 H+, proton + Sulfite + Thioredoxin disulfide -> Adenosine 5-phosphosulfate + Thioredoxin in the chloroplast. AMP,sulfite:thioredoxin-disulfide oxidoreductase (adenosine-5'-phosphosulfate-forming) (EC 1.8.4.10), encoded by A0A1S3AZP0. KEGG R07176; MetaNetX MNXR153000. Evidence and GPR from Uniprot or BRENDA
- O-Acetyl-L-serine + Thiosulfate + Thioredoxin <-> Acetate + 2 H+, proton + Sulfite + Cysteine + Thioredoxin disulfide in the chloroplast. O3-acetyl-L-serine:thiosulfate 2-amino-2-carboxyethyltransferase (reducing, L-cysteine-forming); (EC 2.5.1.47), encoded by OASB. KEGG R04859; MetaNetX MNXR152928.
- Nicotinamide adenine dinucleotide phosphate - reduced + 2 S-Adenosylmethionine + tRNA containing 6-isopentenyladenosine + Sulfur donor <-> Nicotinamide adenine dinucleotide phosphate + Adenosylhomocysteine + L-Methionine + H+, proton + 5'-Deoxyadenosine + 2-Methylthio-N6-dimethylallyladenine in tRNA in the chloroplast. tRNA (N6-dimethylallyladenosine):sulfur-donor,S-adenosyl-L-methionine C2-methylthiotransferase (EC 2.8.4.3), encoded by AT4G36390 or lcl_NC_003075.7_prot_NP_195357.2_6763. KEGG R10645; MetaNetX MNXR113966.
- Nicotinamide adenine dinucleotide phosphate - reduced + S-Adenosylmethionine + tRNA containing 6-isopentenyladenosine + Sulfur donor <-> Nicotinamide adenine dinucleotide phosphate + L-Methionine + 5'-Deoxyadenosine + 2-Thio-N6-dimethylallyladenine in tRNA in the chloroplast. R10646 (EC 2.8.4.3), encoded by AT4G36390 or lcl_NC_003075.7_prot_NP_195357.2_6763. KEGG R10646; MetaNetX MNXR113967.
- S-Adenosylmethionine + 2-Thio-N6-dimethylallyladenine in tRNA <-> Adenosylhomocysteine + H+, proton + 2-Methylthio-N6-dimethylallyladenine in tRNA in the chloroplast. R10647 (EC 2.8.4.3), encoded by AT4G36390 or lcl_NC_003075.7_prot_NP_195357.2_6763. KEGG R10647; MetaNetX MNXR113968.
- Adenosine 5-triphosphate + 2 H+, proton + Bicarbonate -> Adenosine 5-diphosphate + Carboxyphosphate in the chloroplast. ATP:HCO3- phosphotransferase (EC 6.3.5.5), encoded by CARA or lcl_NC_003070.9_prot_NP_564338.1_5413 or lcl_NC_003074.8_prot_NP_001078218.1_5213 or lcl_NC_003074.8_prot_NP_566824.1_5214. Rhea 46744, 46745; KEGG R10948; MetaNetX MNXR114256.
- Adenosine 5-diphosphate + H+, proton + Sucrose <-> ADP-Glucose + D-Fructose in the chloroplast. ADP-glucose:D-fructose 2-alpha-D-glucosyltransferase (EC 2.4.1.13), encoded by SUS2. Rhea 55080, 55081; KEGG R08676; MetaNetX MNXR150379. Evidence and GPR from Uniprot or BRENDA
- Adenosine 5-diphosphate + 3 H+, proton + D-Ribose 5-phosphate -> Orthophosphate + ADP-ribose in the chloroplast. ADP:D-ribose-5-phosphate adenylyltransferase (EC 2.7.7.35), encoded by unknown gene. Rhea 14529, 14530; KEGG R01052; MetaNetX MNXR152047. Evidence and GPR from Uniprot or BRENDA
- Ammonia + Carboxyphosphate -> Orthophosphate + 3 H+, proton + Carbamate in the chloroplast. R10949 (EC 6.3.5.5), encoded by CARA or lcl_NC_003070.9_prot_NP_564338.1_5413 or lcl_NC_003074.8_prot_NP_001078218.1_5213 or lcl_NC_003074.8_prot_NP_566824.1_5214. Rhea 46748, 46749; KEGG R10949; MetaNetX MNXR114257.
- S-Adenosylmethionine + Tetrahydropteroyltri-L-glutamate <-> Adenosylhomocysteine + H+, proton + 5-Methyltetrahydropteroyltri-L-glutamate in the chloroplast. adomet-dependent methyltransferase (EC 2.1.1.-), no gene assigned. see doi.org/10.1074/jbc.M313250200
- Phosphoenolpyruvate + 2 H+, proton + dGDP -> Pyruvate + dGTP in the chloroplast. dGTP:pyruvate 2-O-phosphotransferase (EC 2.7.1.40), encoded by (PKp3 and PKP-ALPHA) or (PKP-ALPHA and PKP-BETA1). Rhea 30791, 30792; KEGG R01858; MetaNetX MNXR95613.
- Adenosine 5-triphosphate + H+, proton + Adenylyl selenate -> Adenosine 5-diphosphate + 3'-Phosphoadenylyl selenate in the chloroplast. ATP:adenylylsulfate 3'-phosphotransferase (EC 2.7.1.25), encoded by APK or APK4 or AKN2. KEGG R04928; MetaNetX MNXR190609. Imported from aragem model, gpr from Uniprot
- Nicotinamide adenine dinucleotide phosphate - reduced + 3'-Phosphoadenylyl selenate -> Nicotinamide adenine dinucleotide phosphate + 5 H+, proton + Selenite + Adenosine 3',5'-bisphosphate in the chloroplast. rxn11637, encoded by unknown gene. KEGG R04940; MetaNetX MNXR109237. Evidence and GPR from Uniprot or BRENDA
- Nicotinamide adenine dinucleotide phosphate - reduced + H+, proton + Thioredoxin disulfide -> Nicotinamide adenine dinucleotide phosphate + Thioredoxin in the chloroplast. NADPH:oxidized-thioredoxin oxidoreductase (EC 1.8.1.9), encoded by NTRC. KEGG R02016; MetaNetX MNXR146527.
- [Protein]-S-sulfanyl-L-cysteine + Thioredoxin -> H+, proton + Hydrosulfide + [Protein]-L-cysteine + Thioredoxin disulfide in the chloroplast. R12690 (EC 2.8.1.2), no gene assigned. KEGG R12690; MetaNetX MNXR192772. Evidence and GPR from Uniprot or BRENDA
- O2, oxygen + 2 H+, proton + 2 Reduced ferredoxin + Pheophorbide a -> H2O, water + 2 Oxidized ferredoxin + Epoxypheophorbide a in the chloroplast. R11227 (EC 1.14.15.17), encoded by ACD1. KEGG R11227; MetaNetX MNXR151037. Imported from aragem model, gpr from Uniprot
- H2O, water + 2 Nicotinamide adenine dinucleotide + L-histidinol -> 2 Nicotinamide adenine dinucleotide - reduced + 2 H+, proton + L-Histidine in the chloroplast. L-histidinol:NAD+ oxidoreductase (EC 1.1.1.23), encoded by HDH. Rhea 20641, 20642; KEGG R01158; MetaNetX MNXR100587. Imported from aragem model, gpr from Uniprot
- 2 H+, proton + 2 Reduced ferredoxin + Thioredoxin disulfide -> 2 Oxidized ferredoxin + Thioredoxin in the chloroplast. ferredoxin:thioredoxin disulfide oxidoreductase (EC 1.8.7.2), encoded by AT2G04700. KEGG R09502; MetaNetX MNXR153626.
- 3 Nicotinamide adenine dinucleotide phosphate - reduced + 3 O2, oxygen + 2 H+, proton + Magnesium protoporphyrin monomethyl ester -> 5 H2O, water + 3 Nicotinamide adenine dinucleotide phosphate + Divinylprotochlorophyllide in the chloroplast. magnesium-protoporphyrin-IX 13-monomethyl ester,NADPH:oxygen oxidoreductase (hydroxylating) (EC 1.14.13.81), encoded by CRD1. KEGG R10068; MetaNetX MNXR151216. Imported from aragem model, gpr from Uniprot
- H2O, water + 5,10-Methenyltetrahydrofolate + 5-phosphoribosylglycineamide -> 2 H+, proton + 5,6,7,8-Tetrahydrofolate + 5-phosphoribosyl-formylglycinamide in the chloroplast. rxn03005 (EC 2.1.2.2), encoded by AT1G31220. Rhea 31131, 31132; KEGG R04326; MetaNetX MNXR166698. Imported from aragem model, gpr from Uniprot
- Nicotinamide adenine dinucleotide - reduced + H+, proton + Quinone -> Nicotinamide adenine dinucleotide + Hydroquinone in the chloroplast. NADH:quinone oxidoreductase (EC 1.6.5.2, 1.6.5.9), no gene assigned. KEGG R07358; MetaNetX MNXR111019. Evidence and GPR from Uniprot or BRENDA
- O2, oxygen + 2 Hydroquinone -> 2 H2O, water + 2 Quinone in the chloroplast. Alternative NAD(P)H-ubiquinone oxidoreductase, encoded by IM.
- H2O, water + Sucrose -> alpha-D-Glucose + D-Fructose in the chloroplast. sucrose alpha-glucohydrolase (EC 3.2.1.20, 3.2.1.26, 3.2.1.48), encoded by INV-E. Rhea 33795, 33796; KEGG R00802; MetaNetX MNXR146364. Imported from aragem model, gpr from Uniprot
- H2O, water + Cyanoglycoside -> Glucose + Cyanohydrin in the chloroplast. cyanoglycoside glucohydrolase (EC 3.2.1.21), encoded by Q41761 or P49235. KEGG R04949; MetaNetX MNXR149042. Imported from aragem model, gpr from Uniprot
- UDP-Glucose + Cyanohydrin -> Uridine diphosphate + H+, proton + Cyanoglycoside in the chloroplast. UDPglucose:(S)-4-hydroxymandelonitrile beta-D-glucosyltransferase (EC 2.4.1.178, 2.4.1.63, 2.4.1.85), no gene assigned. KEGG R04948; MetaNetX MNXR152403. Imported from aragem model, gpr from Uniprot
- Nicotinamide adenine dinucleotide phosphate - reduced + H+, proton + Quinone -> Nicotinamide adenine dinucleotide phosphate + Hydroquinone in the chloroplast. NADPH:quinone oxidoreductase (EC 1.6.5.10, 1.6.5.2), no gene assigned. KEGG R07359; MetaNetX MNXR111020. Evidence and GPR from Uniprot or BRENDA
- 3 H+, proton + [PR0101] Isopentenyl_diphosphate + Dimethylallyl_diphosphate -> Diphosphate, Pyrophosphate + Neryl diphosphate in the chloroplast. dimethylallyl-diphosphate:isopentenyl-diphosphate dimethylallylcistransferase (EC 2.5.1.142, 2.5.1.28, 2.5.1.92), encoded by C1K5M2. Rhea 11328, 11329; KEGG R01659; MetaNetX MNXR107110. Evidence and GPR from Uniprot or BRENDA
- Diphosphate, Pyrophosphate + all-trans-Octaprenyl diphosphate -> [PR0101] Isopentenyl_diphosphate + all-trans-Heptaprenyl diphosphate in the chloroplast. rxn12008 (EC 2.5.1.-), encoded by GGPS1 or SPS1 or AT3G14530 or AT2G18620 or AT3G29430 or GGPS3 or TH1 or AT3G14510 or AT3G32040. KEGG R05611; MetaNetX MNXR109713. Imported from aragem model, gpr from Uniprot
- [PR0101] Isopentenyl_diphosphate + all-trans-Octaprenyl diphosphate -> Diphosphate, Pyrophosphate + all-trans-Nonaprenyl diphosphate in the chloroplast. (E)-octaprenyl-diphosphate:isopentenyl-diphosphate octaprenyltranstransferase (EC 2.5.1.-), encoded by GGPS1 or SPS1 or AT3G14530 or AT2G18620 or AT3G29430 or GGPS3 or TH1 or AT3G14510 or AT3G32040. KEGG R07267; MetaNetX MNXR110950. Imported from aragem model, gpr from Uniprot
- [PR0101] Isopentenyl_diphosphate + Neryl diphosphate <-> Diphosphate, Pyrophosphate + 2-cis,6-cis-Farnesyl diphosphate in the chloroplast. R12638 (EC 2.5.1.142, 2.5.1.92), encoded by K7WQ45. Rhea 64572, 64573; KEGG R12638; MetaNetX MNXR117266.
- [PR0101] Isopentenyl_diphosphate + 2-cis,6-cis-Farnesyl diphosphate <-> Diphosphate, Pyrophosphate + Nerylneryl diphosphate in the chloroplast. R12639 (EC 2.5.1.142), encoded by K7WQ45. Rhea 64580, 64581; KEGG R12639; MetaNetX MNXR194295.
- [PR0101] Isopentenyl_diphosphate + all-trans-Pentaprenyl diphosphate -> Diphosphate, Pyrophosphate + all-trans-Hexaprenyl diphosphate in the chloroplast. PPTT (EC 2.5.1.-), encoded by GGPS1 or SPS1 or AT3G14530 or AT2G18620 or AT3G29430 or GGPS3 or TH1 or AT3G14510 or AT3G32040. KEGG R05613; MetaNetX MNXR146117. Imported from aragem model, gpr from Uniprot
- [PR0101] Isopentenyl_diphosphate + all-trans-Hexaprenyl diphosphate -> Diphosphate, Pyrophosphate + all-trans-Heptaprenyl diphosphate in the chloroplast. trans-hexaprenyltranstransferase (EC 2.5.1.-), encoded by GGPS1 or SPS1 or AT3G14530 or AT2G18620 or AT3G29430 or GGPS3 or TH1 or AT3G14510 or AT3G32040. KEGG R05612; MetaNetX MNXR145196. Imported from aragem model, gpr from Uniprot
- [PR0101] Isopentenyl_diphosphate + all-trans-Heptaprenyl diphosphate -> Diphosphate, Pyrophosphate + all-trans-Octaprenyl diphosphate in the chloroplast. (E)-heptaprenyl-diphosphate:isopentenyl-diphosphate heptaprenyltranstransferase, encoded by GGPS1 or SPS1 or AT3G14530 or AT2G18620 or AT3G29430 or GGPS3 or TH1 or AT3G14510 or AT3G32040.
- Glutamine + H+, proton + Phenylpyruvate <-> Phenylalanine + 2-Oxoglutaramate in the chloroplast. L-glutamine:phenylpyruvate aminotransferase (EC 2.6.1.64), encoded by unknown gene. Rhea 17593, 17594; KEGG R01375; MetaNetX MNXR125927. Evidence and GPR from Uniprot or BRENDA
- Nicotinamide adenine dinucleotide + FADH2 <-> Nicotinamide adenine dinucleotide - reduced + H+, proton + FAD; Flavin adenine dinucleotide in the chloroplast. FADH2:NAD+ oxidoreductase (EC 1.5.1.36, 1.5.1.37, 1.5.1.45), encoded by unknown gene. Rhea 30147, 30148; KEGG R09748; MetaNetX MNXR192650. Added for modeling purpose. Some way of activating FAD must be present
- H2O, water + Nicotinamide adenine dinucleotide - reduced + 2 H+, proton -> (6S)-6beta-Hydroxy-1,4,5,6-tetrahydronicotinamide-adenine dinucleotide in the chloroplast. spontaneous NADH damaging; MNXR117736, no gene assigned.
- H2O, water + Guanosine 3'-diphosphate 5'-triphosphate <-> Orthophosphate + H+, proton + Guanosine 3',5'-bis(diphosphate) in the chloroplast. guanosine 3'-diphosphate 5'-triphosphate 5'-phosphohydrolase (EC 3.6.1.11, 3.6.1.40), no gene assigned. Rhea 13073, 13074; KEGG R03409; MetaNetX MNXR100099. GPR unknown but connects pppGpp and ppGpp, and for both there is evidence in the chloroplast
- H2O, water + O2, oxygen + D-Alanine -> Ammonia + Pyruvate + Hydrogen peroxide in the chloroplast. D-alanine:oxygen oxidoreductase (deaminating) (EC 1.4.3.19, 1.4.3.3), encoded by GRMZM2G025977_T02.CDS or GRMZM2G025977_T03.CDS or GRMZM2G025977_T01.CDS. Rhea 22688, 22689; KEGG R05861; MetaNetX MNXR97134. Evidence and GPR from Uniprot or BRENDA
- H2O, water + Nicotinamide adenine dinucleotide phosphate - reduced -> (6S)-6beta-Hydroxy-1,4,5,6-tetrahydronicotinamide-adenine dinucleotide phosphate in the chloroplast. spontaneous NADPH damaging; MNXR159750, no gene assigned.
- Cysteine + [Protein]-L-cysteine <-> L-Alanine + [Protein]-S-sulfanyl-L-cysteine in the chloroplast. L-cysteine:sulfur-acceptor sulfurtransferase (EC 2.8.1.7), encoded by CPNIFS or lcl_NC_003070.9_prot_NP_172325.2_1572. KEGG R11528; MetaNetX MNXR114822.
- [Protein]-L-cysteine + [Enzyme]-S-sulfanylcysteine <-> [Enzyme]-cysteine + [Protein]-S-sulfanyl-L-cysteine in the chloroplast. [enzyme]-S-sulfanylcysteine:sulfur-acceptor sulfurtransferase (EC 2.8.1.7), encoded by CPNIFS or lcl_NC_003070.9_prot_NP_172325.2_1572. KEGG R11529.
- Mercaptopyruvate + [Protein]-L-cysteine -> Pyruvate + H+, proton + [Protein]-S-sulfanyl-L-cysteine in the chloroplast. R12689 (EC 2.8.1.2), no gene assigned. KEGG R12689; MetaNetX MNXR192771. Evidence and GPR from Uniprot or BRENDA
- Nicotinamide adenine dinucleotide phosphate + 5,10-Methylenetetrahydrofolate <-> Nicotinamide adenine dinucleotide phosphate - reduced + 5,10-Methenyltetrahydrofolate in the chloroplast. 5,10-methylenetetrahydrofolate:NADP+ oxidoreductase (EC 1.5.1.5), encoded by AT4G00600 or EMB3127 or lcl_NC_003075.7_prot_NP_191969.1_129. Rhea 22812, 22813; KEGG R01220; MetaNetX MNXR188456.
- Adenosine 5-triphosphate + Sedoheptulose 7-phosphate -> Adenosine 5-diphosphate + H+, proton + Sedoheptulose 1,7-bisphosphate in the chloroplast. ATP:Sedoheptulose 7-phosphate 1-phosphotransferase (EC 2.7.1.11), encoded by PFK5 or PFK4 or lcl_NC_003071.7_prot_NP_850025.1_2612 or lcl_NC_003076.8_prot_NP_001032120.1_9798 or lcl_NC_003076.8_prot_NP_200966.2_9797. Rhea 31443, 31444; KEGG R01843; MetaNetX MNXR145949.
- 2 Geranylgeranyl_diphosphate -> 2 Diphosphate, Pyrophosphate + all-trans-Phytoene in the chloroplast. geranylgeranyl-diphosphate:geranylgeranyl-diphosphate geranylgeranyltransferase (EC 2.5.1.32), encoded by PSY. KEGG R07916; MetaNetX MNXR146167. Imported from aragem model, gpr from Uniprot
- 2 Ascorbate + Violaxanthin -> 2 H2O, water + 2 Dehydroascorbate + Zeaxanthin in the chloroplast. violaxanthin:ascorbate oxidoreductase (EC 1.23.5.1), encoded by NPQ1. KEGG R10055; MetaNetX MNXR191878. Imported from aragem model, gpr from Uniprot
- Nicotinamide adenine dinucleotide - reduced + 2 Fe3+ -> Nicotinamide adenine dinucleotide + H+, proton + 2 Fe2+ in the chloroplast. Fe2+:NAD+ oxidoreductase; (EC 1.16.1.7), encoded by FRO7. KEGG R00092; MetaNetX MNXR106384. Imported from aragem model, gpr from Uniprot
- 15-cis-Phytoene + 2 Plastoquinone-9 -> 9,9'-dicis-zeta-Carotene + 2 Plastoquinol-9 in the chloroplast. R07510 (EC 1.14.99.-), encoded by NCED4 or CCD1. KEGG R07510; MetaNetX MNXR111131. Imported from aragem model, gpr from Uniprot; Modified to account for stoichiometry; Mechanism unknown
- L-Valine + (S)-3-Methyl-2-oxopentanoic acid -> H+, proton + 3-Methyl-2-oxobutanoate + L-Isoleucine in the chloroplast. valine:(S)-3-methyl-2-oxopentanoate aminotransferase (EC 2.6.1.32), encoded by unknown gene. Rhea 11468, 11469; KEGG R02200; MetaNetX MNXR107369. Evidence and GPR from Uniprot or BRENDA
- 2-Acetolactate -> 3-Hydroxy-3-methyl-2-oxobutanoic acid in the chloroplast. 2-acetolactate methylmutase (EC 5.4.99.3), encoded by GRMZM2G004382_T02.CDS or GRMZM2G004382_T01.CDS. Rhea 16361, 16362; MetaNetX MNXR188297. Evidence and GPR from Uniprot or BRENDA

Genes: GR, lcl_NC_003074.8_prot_NP_191026.1_7773, lcl_NC_003070.9_prot_NP_564402.1_5868, lcl_NC_003074.8_prot_NP_566720.1_4280, lcl_NC_003076.8_prot_NP_200104.1_8164, HXK3, PFK5, PFK4, lcl_NC_003071.7_prot_NP_850025.1_2612, lcl_NC_003076.8_prot_NP_001032120.1_9798, lcl_NC_003076.8_prot_NP_200966.2_9797, AT4G00600, EMB3127, lcl_NC_003075.7_prot_NP_191969.1_129, PDH-E1 ALPHA, PDH-E1 BETA, AT2G34590, lcl_NC_003070.9_prot_NP_171617.1_27, lcl_NC_003070.9_prot_NP_174304.1_5446, lcl_NC_003071.7_prot_NP_181006.1_4947, CSR1, lcl_NC_003074.8_prot_NP_190425.1_6672, PGI1, lcl_NC_003075.7_prot_NP_001078444.1_4396, lcl_NC_003075.7_prot_NP_194193.2_4395, GLU2, GLU1, GLT1, lcl_NC_003071.7_prot_NP_181655.1_6232, lcl_NC_003076.8_prot_NP_001190529.1_8283, lcl_NC_003076.8_prot_NP_001190530.1_8284, lcl_NC_003076.8_prot_NP_200158.2_8282, lcl_NC_003076.8_prot_NP_568134.1_584, lcl_NC_003076.8_prot_NP_850763.1_583, AT4G36390, lcl_NC_003075.7_prot_NP_195357.2_6763, CARA, lcl_NC_003070.9_prot_NP_564338.1_5413, lcl_NC_003074.8_prot_NP_001078218.1_5213, lcl_NC_003074.8_prot_NP_566824.1_5214, CPNIFS, lcl_NC_003070.9_prot_NP_172325.2_1572, HDH, PKp3, PKP-ALPHA, PKP-BETA1, AT1G31220, APK, APK4, AKN2, GGPS1, SPS1, AT3G14530, AT2G18620, AT3G29430, GGPS3, TH1, AT3G14510, AT3G32040, PSY, INV-E, NPQ1, ADCL, NTRC, ACD1, AT2G04700, CRD1, FRO7, OASB, NCED4, CCD1, Q41761, P49235, SUS2, A0A1S3AZP0, C1K5M2, GRMZM2G085078_T01.CDS, GRMZM2G085078_T02.CDS, GRMZM2G025977_T02.CDS, GRMZM2G025977_T03.CDS, GRMZM2G025977_T01.CDS, GRMZM2G004382_T02.CDS, GRMZM2G004382_T01.CDS, A0A9Q0BYR0, K7WQ45, IM